Organism: Homo sapiens
Category: Metabolite Pathway / Metabolic

Summary:
A triglyceride (TG, triacylglycerol, TAG, or triacylglyceride) is an ester derived from glycerol and three fatty acids. Triglycerides are the main constituents of body fat in humans and other animals, as well as vegetable fat. They are also present in the blood to enable the bidirectional transference of adipose fat and blood glucose from the liver, and are a major component of human skin oils. (Wikipedia) De novo biosynthesis of triglycerides is also known as the phosphatidic acid pathway, and it is mainly associated with the liver and adipose tissue. All membrane-localized enzymes are coloured dark green in the image. First, dihydroxyacetone phosphate (or glycerone phosphate) from glycolysis is used by the cytosolic enzyme glycerol-3-phosphate dehydrogenase [NAD(+)] to synthesize sn-glycerol 3-phosphate. Second, the mitochondrial outer membrane enzyme glycerol-3-phosphate acyltransferase esterifies an acyl-group to the sn-1 position of sn-glycerol 3-phosphate to form 1-acyl-sn-glycerol 3-phosphate (lysophosphatidic acid or LPA). The next three steps are localized to the endoplasmic reticulum membrane. The enzyme 1-acyl-sn-glycerol-3-phosphate acyltransferase converts LPA into phosphatidic acid (1,2-diacyl-sn-glycerol 3-phosphate) by esterifying an acyl-group to the sn-2 position of the glycerol backbone. Next, magnesium-dependent phosphatidate phosphatase catalyzes the conversion of phosphatidic acid into diacylglycerol. Last, the enzyme diacylglycerol O-acyltransferase synthesizes triacylglycerol from diacylglycerol and a fatty acyl-CoA.

Proteins:
Glycerol-3-phosphate acyltransferase 1, mitochondrial (GPAM, Q9HCL2); Glycerol-3-phosphate dehydrogenase [NAD(+)], cytoplasmic (GPD1, P21695); 1-acyl-sn-glycerol-3-phosphate acyltransferase alpha (AGPAT1, Q99943); Diacylglycerol O-acyltransferase 1 (DGAT1, O75907); Phosphatidate phosphatase LPIN1 (LPIN1, Q14693)

Metabolites:
Coenzyme A; DG(10:0/i-24:0/0:0); Decanoyl-CoA; Dihydroxyacetone phosphate; Eicosanoyl-CoA; Glycerol 3-phosphate; Hydrogen Ion; Isotetracosanoyl-CoA; LPA(10:0/0:0); NAD; NADH; PA(10:0/i-24:0); Phosphate; TG(10:0/i-24:0/20:0); Water

Reactions:
1. NADH + Dihydroxyacetone phosphate + Hydrogen Ion => NAD + Glycerol 3-phosphate; catalyst: Glycerol-3-phosphate dehydrogenase [NAD(+)], cytoplasmic (GPD1)
2. Decanoyl-CoA + Glycerol 3-phosphate => Coenzyme A + LPA(10:0/0:0); catalyst: Glycerol-3-phosphate acyltransferase 1, mitochondrial (GPAM)
3. Isotetracosanoyl-CoA + LPA(10:0/0:0) => Coenzyme A + PA(10:0/i-24:0); catalyst: 1-acyl-sn-glycerol-3-phosphate acyltransferase alpha (AGPAT1)
4. Water + PA(10:0/i-24:0) => DG(10:0/i-24:0/0:0) + Phosphate; catalyst: Phosphatidate phosphatase LPIN1 (LPIN1)
5. Eicosanoyl-CoA + DG(10:0/i-24:0/0:0) => Coenzyme A + TG(10:0/i-24:0/20:0); catalyst: Diacylglycerol O-acyltransferase 1 (DGAT1)

Linked pathways:
Glycolysis via Dihydroxyacetone phosphate

References:
PMID 18238778, PMID 21873652, PMID 16214399, PMID 8944226, PMID 24549054, PMID 7772607, PMID 14702039, PMID 17974005

Pathway: De Novo Triacylglycerol Biosynthesis TG(10:0/i-24:0/20:0) (SMP0032389, PW033288)